Coenzyme B12 biosynthesis in Hydrogenovibrio crunogenus
Subsystem of Thiomicrospira_crunogena_XCL-2_SEED_model (yw595/SEED), a genome-scale metabolic model of Hydrogenovibrio crunogenus. It holds 3 reactions and 2 genes.

1. ATP:cobinamide Cobeta-adenosyltransferase, EC 2.5.1.17
   ATP + Cobinamide ⇌ Triphosphate + Adenosyl cobinamide  (cytosol)
   Genes: peg.1544

2. cob(I)alamin adenosyltransferase, EC 2.5.1.17
   ATP + Cbl ⇌ Calomide + Triphosphate  (cytosol)
   Genes: peg.1544

3. S-Adenosyl-L-methionine:uroporphyrin-III C-methyltransferase, EC 1.3.1.76
   NAD + Precorrin 2 ⇌ NADH + H+ + Sirohydrochlorin  (cytosol)
   Genes: peg.2310

Genes: peg.1544, peg.2310